# 2-Oxocarboxylic acid metabolism - Enterobacteriaceae endosymbiont of Macroplea mutica
KEGG pathway eem01210
Organism: Enterobacteriaceae endosymbiont of Macroplea mutica (Prokaryotes > Bacteria > Enterobacteria > unclassified Enterobacteriaceae)
Genes are placed on KEGG's reference pathway by orthology. The organism may not use every step.
Only part of this genome's gene assignments is listed here.
Class: Pathway map

[Leucine biosynthesis, 2-oxoisovalerate => 2-oxoisocaproate (module M00432, complete in this genome)]
1) 3-Methyl-2-oxobutanoic acid + Acetyl-CoA => alpha-Isopropylmalate. alpha-Isopropylmalate + CoA <=> Acetyl-CoA + 3-Methyl-2-oxobutanoic acid + H2O (R01213, EC 2.3.3.13). Catalysed by 2-isopropylmalate synthase: leuA (GJT87_00240).
2) alpha-Isopropylmalate => (2R,3S)-3-Isopropylmalate. alpha-Isopropylmalate <=> 2-Isopropylmaleate + H2O (R03968, EC 4.2.1.33). Catalysed by 3-isopropylmalate/(R)-2-methylmalate dehydratase large subunit: leuC (GJT87_00250); 3-isopropylmalate/(R)-2-methylmalate dehydratase small subunit: leuD (GJT87_00255). Then: (2R,3S)-3-Isopropylmalate <=> 2-Isopropylmaleate + H2O (R04001, EC 4.2.1.33). Catalysed by 3-isopropylmalate/(R)-2-methylmalate dehydratase large subunit: leuC; 3-isopropylmalate/(R)-2-methylmalate dehydratase small subunit: leuD.
3) (2R,3S)-3-Isopropylmalate => 4-Methyl-2-oxopentanoate. (2R,3S)-3-Isopropylmalate + NAD+ <=> (2S)-2-Isopropyl-3-oxosuccinate + NADH + H+ (R04426, EC 1.1.1.85). Catalysed by 3-isopropylmalate dehydrogenase: leuB (GJT87_00245). Then: 4-Methyl-2-oxopentanoate + CO2 <=> (2S)-2-Isopropyl-3-oxosuccinate (R01652). Non-enzymatic.

[Valine/isoleucine biosynthesis, pyruvate => valine / 2-oxobutanoate => isoleucine (module M00019, partly present)]
1) Pyruvate => (S)-2-Acetolactate. (S)-2-Acetolactate + CO2 <=> 2 Pyruvate (R00226, EC 2.2.1.6). Catalysed by acetolactate synthase I/II/III large subunit: GJT87_00950; acetolactate synthase II small subunit: ilvM (GJT87_00945).
2) (S)-2-Acetolactate <=> 3-Hydroxy-3-methyl-2-oxobutanoic acid (R05071, EC 1.1.1.86). Catalysed by ketol-acid reductoisomerase: ilvC (GJT87_00935).
3) 3-Hydroxy-3-methyl-2-oxobutanoic acid => (R)-2,3-Dihydroxy-3-methylbutanoate. (R)-2,3-Dihydroxy-3-methylbutanoate + NADP+ <=> 3-Hydroxy-3-methyl-2-oxobutanoic acid + NADPH + H+ (R04440, EC 1.1.1.86). Catalysed by ketol-acid reductoisomerase: ilvC.
  Alternative to steps 2-3: (S)-2-Acetolactate => (R)-2,3-Dihydroxy-3-methylbutanoate. (R)-2,3-Dihydroxy-3-methylbutanoate + NADP+ <=> (S)-2-Acetolactate + NADPH + H+ (R04439, EC 1.1.1.86). Catalysed by ketol-acid reductoisomerase: ilvC.
4) (R)-2,3-Dihydroxy-3-methylbutanoate => 3-Methyl-2-oxobutanoic acid. (R)-2,3-Dihydroxy-3-methylbutanoate <=> 3-Methyl-2-oxobutanoic acid + H2O (R04441, EC 4.2.1.9). Catalysed by dihydroxy-acid dehydratase: ilvD (GJT87_00940).
5) 3-Methyl-2-oxobutanoic acid <=> L-Valine. Reaction R01214.
6) New starting compound: 2-Oxobutanoate => (S)-2-Aceto-2-hydroxybutanoate. Pyruvate + 2-Oxobutanoate <=> (S)-2-Aceto-2-hydroxybutanoate + CO2 (R08648, EC 2.2.1.6). Catalysed by acetolactate synthase I/II/III large subunit: GJT87_00950; acetolactate synthase II small subunit: ilvM.
7) (S)-2-Aceto-2-hydroxybutanoate <=> (R)-3-Hydroxy-3-methyl-2-oxopentanoate (R05069, EC 1.1.1.86). Catalysed by ketol-acid reductoisomerase: ilvC.
8) (R)-3-Hydroxy-3-methyl-2-oxopentanoate => (R)-2,3-Dihydroxy-3-methylpentanoate. (R)-2,3-Dihydroxy-3-methylpentanoate + NADP+ <=> (R)-3-Hydroxy-3-methyl-2-oxopentanoate + NADPH + H+ (R05068, EC 1.1.1.86). Catalysed by ketol-acid reductoisomerase: ilvC.
9) (R)-2,3-Dihydroxy-3-methylpentanoate => (S)-3-Methyl-2-oxopentanoic acid. (R)-2,3-Dihydroxy-3-methylpentanoate <=> (S)-3-Methyl-2-oxopentanoic acid + H2O (R05070, EC 4.2.1.9). Catalysed by dihydroxy-acid dehydratase: ilvD.
10) (S)-3-Methyl-2-oxopentanoic acid <=> L-Isoleucine. Reaction R02199.

[Isoleucine biosynthesis, pyruvate => 2-oxobutanoate (module M00535, partly present)]
1) Pyruvate => (R)-2-Methylmalate. Reaction R07399.
2) (R)-2-Methylmalate => 2-Methylmaleate. (R)-2-Methylmalate <=> 2-Methylmaleate + H2O (R03896, EC 4.2.1.35). Catalysed by 3-isopropylmalate/(R)-2-methylmalate dehydratase large subunit: leuC; 3-isopropylmalate/(R)-2-methylmalate dehydratase small subunit: leuD.
3) 2-Methylmaleate => D-erythro-3-Methylmalate. 2-Methylmaleate + H2O <=> D-erythro-3-Methylmalate (R03898, EC 4.2.1.35). Catalysed by 3-isopropylmalate/(R)-2-methylmalate dehydratase large subunit: leuC; 3-isopropylmalate/(R)-2-methylmalate dehydratase small subunit: leuD.
4) D-erythro-3-Methylmalate => 2-Oxobutanoate. 2-Oxobutanoate + CO2 + NADH + H+ <=> D-erythro-3-Methylmalate + NAD+ (R00994, EC 1.1.1.85). Catalysed by 3-isopropylmalate dehydrogenase: leuB.

[Further reactions]
  4-Phospho-L-aspartate => L-Aspartate 4-semialdehyde. L-Aspartate 4-semialdehyde + Orthophosphate + NADP+ <=> 4-Phospho-L-aspartate + NADPH + H+ (R02291, EC 1.2.1.11). Catalysed by aspartate-semialdehyde dehydrogenase: asd (GJT87_01695).
  2-Oxoglutarate => Succinyl-CoA. 2-Oxoglutarate + CoA + NAD+ <=> Succinyl-CoA + CO2 + NADH + H+ (R08549, EC 1.2.1.105). Catalysed by 2-oxoglutarate dehydrogenase E1 component: GJT87_01020; dihydrolipoyl dehydrogenase: lpdA (GJT87_01065); 2-oxoglutarate dehydrogenase E2 component (dihydrolipoamide succinyltransferase): GJT87_01025.
  2-Oxoadipate => Glutaryl-CoA. 2-Oxoadipate + CoA + NAD+ <=> Glutaryl-CoA + CO2 + NADH + H+ (R01933, EC 1.2.1.-). Catalysed by dihydrolipoyl dehydrogenase: lpdA; 2-oxoglutarate dehydrogenase E2 component (dihydrolipoamide succinyltransferase): GJT87_01025.
  Pyruvate => Acetyl-CoA. Pyruvate + CoA + NAD+ <=> Acetyl-CoA + CO2 + NADH + H+ (R00209, EC 1.2.1.104). Catalysed by pyruvate dehydrogenase E1 component: aceE (GJT87_01055); dihydrolipoyl dehydrogenase: lpdA; pyruvate dehydrogenase E2 component (dihydrolipoyllysine-residue acetyltransferase): GJT87_01060.
  3-Methyl-2-oxobutanoic acid => 2-Methylpropanoyl-CoA. 3-Methyl-2-oxobutanoic acid + CoA + NAD+ <=> 2-Methylpropanoyl-CoA + CO2 + NADH + H+ (R01210, EC 1.2.1.25). Catalysed by dihydrolipoyl dehydrogenase: lpdA.
  (S)-3-Methyl-2-oxopentanoic acid => (S)-2-Methylbutanoyl-CoA. (S)-3-Methyl-2-oxopentanoic acid + CoA + NAD+ <=> (S)-2-Methylbutanoyl-CoA + CO2 + NADH + H+ (R03171, EC 1.2.1.25). Catalysed by dihydrolipoyl dehydrogenase: lpdA.
  alpha-Isopropylmalate => (2R,3S)-3-Isopropylmalate. (2R,3S)-3-Isopropylmalate <=> alpha-Isopropylmalate (R10170, EC 4.2.1.33). Catalysed by 3-isopropylmalate/(R)-2-methylmalate dehydratase large subunit: leuC; 3-isopropylmalate/(R)-2-methylmalate dehydratase small subunit: leuD.
  (2R,3S)-3-Isopropylmalate => 4-Methyl-2-oxopentanoate. (2R,3S)-3-Isopropylmalate + NAD+ <=> 4-Methyl-2-oxopentanoate + CO2 + NADH + H+ (R10052, EC 1.1.1.85). Catalysed by 3-isopropylmalate dehydrogenase: leuB.
  4-Methyl-2-oxopentanoate => 3-Methylbutanoyl-CoA. 4-Methyl-2-oxopentanoate + CoA + NAD+ <=> 3-Methylbutanoyl-CoA + CO2 + NADH + H+ (R01651, EC 1.2.1.25). Catalysed by dihydrolipoyl dehydrogenase: lpdA.
  2-(2'-Methylthio)ethylmalic acid <=> 3-(2'-Methylthio)ethylmalic acid (R08620, EC 4.2.1.170). Catalysed by 3-isopropylmalate/(R)-2-methylmalate dehydratase large subunit: leuC.
  2-(3'-Methylthio)propylmalic acid <=> 3-(3'-Methylthio)propylmalic acid (R08624, EC 4.2.1.170). Catalysed by 3-isopropylmalate/(R)-2-methylmalate dehydratase large subunit: leuC.
  2-(4'-Methylthio)butylmalic acid <=> 3-(4'-Methylthio)butylmalic acid (R08628, EC 4.2.1.170). Catalysed by 3-isopropylmalate/(R)-2-methylmalate dehydratase large subunit: leuC.
  2-(5'-Methylthio)pentylmalic acid <=> 3-(5'-Methylthio)pentylmalic acid (R08634, EC 4.2.1.170). Catalysed by 3-isopropylmalate/(R)-2-methylmalate dehydratase large subunit: leuC.
  2-(6'-Methylthio)hexylmalic acid <=> 3-(6'-Methylthio)hexylmalic acid (R08641, EC 4.2.1.170). Catalysed by 3-isopropylmalate/(R)-2-methylmalate dehydratase large subunit: leuC.
  2-(7'-Methylthio)heptylmalic acid <=> 3-(7'-Methylthio)heptylmalic acid (R08645, EC 4.2.1.170). Catalysed by 3-isopropylmalate/(R)-2-methylmalate dehydratase large subunit: leuC.

[Modules complete in this genome]
  Leucine biosynthesis, 2-oxoisovalerate => 2-oxoisocaproate (M00432)
  Pyruvate oxidation, pyruvate => acetyl-CoA (M00307)
